Ubiquinone and other terpenoid-quinone biosynthesis in Propionibacterium freudenreichii subsp. shermanii CIRM-BIA1
Subsystem of AGORA 1.03 Propionibacterium freudenreichii subsp. shermanii CIRM-BIA1, a genome-scale metabolic model of Propionibacterium freudenreichii subsp. shermanii CIRM-BIA1. It holds 22 reactions and 9 genes.

1. Chorismate pyruvate lyase, EC 4.1.3.40
   chorismate => 4-hydroxybenzoate + pyruvate  (cytosol)

2. Hydroxybenzoate octaprenyltransferase, EC 2.5.1.39
   4-hydroxybenzoate + all-trans-Octaprenyl diphosphate => 3-Octaprenyl-4-hydroxybenzoate + Diphosphate  (cytosol)

3. Octaprenyl-hydroxybenzoate decarboxylase, EC 4.1.1.98
   3-Octaprenyl-4-hydroxybenzoate + H+ => 2-Octaprenylphenol + CO2  (cytosol)

4. R04987
   2-Octaprenylphenol + H+ + NADPH + O2 => 2-Octaprenyl-6-hydroxyphenol + H2O + NADP+  (cytosol)
   Genes: g.3231.peg.1716 or g.3231.peg.1263

5. 2-octaprenyl-6-hydroxyphenol methylase, EC 2.1.1.222
   2-Octaprenyl-6-hydroxyphenol + S-Adenosyl-L-methionine => 2-Octaprenyl-6-methoxyphenol + S-Adenosyl-L-homocysteine + H+  (cytosol)

6. 2-octaprenyl-6-methoxyphenol hydroxylase (anaerobic)
   2-Octaprenyl-6-methoxyphenol + 2 ATP + 3 H2O + NAD+ => 2-Octaprenyl-6-methoxy-1,4-benzoquinol + 2 ADP + 3 H+ + NADH + 2 phosphate  (cytosol)

7. 2-Octaprenyl-6-methoxy-benzoquinol methylase, EC 2.1.1.201
   2-Octaprenyl-6-methoxy-1,4-benzoquinol + S-Adenosyl-L-methionine => 2-Octaprenyl-3-methyl-6-methoxy- 1,4-benzoquinol + S-Adenosyl-L-homocysteine + H+  (cytosol)

8. 2-Octaprenyl-3-methyl-6-methoxy-1,4-benzoquinol hydroxylase (anaerobic)
   2-Octaprenyl-3-methyl-6-methoxy- 1,4-benzoquinol + 2 ATP + 3 H2O + NAD+ => 2-Octaprenyl-3-methyl-5-hydroxy-6-methoxy-1,4-benzoquinol + 2 ADP + 3 H+ + NADH + 2 phosphate  (cytosol)

9. 3-Dimethylubiquinonol 3-methyltransferase, EC 2.1.1.64
   2-Octaprenyl-3-methyl-5-hydroxy-6-methoxy-1,4-benzoquinol + S-Adenosyl-L-methionine => S-Adenosyl-L-homocysteine + H+ + Ubiquinol-8  (cytosol)

10. S-adenosylmethione:2-demthylmenaquinone methyltransferase (menaquinone 7), reversed
   S-Adenosyl-L-homocysteine + H+ + Menaquinone 7 => 2-Demethylmenaquinone 7 + S-Adenosyl-L-methionine  (cytosol)

11. 1,4-dihydroxy-2-naphthoate polyprenyltransferase
   2-Demethylmenaquinone 7 + CO2 + NADH + Diphosphate => 1,4-Dihydroxy-2-naphthoate + all-trans-Heptaprenyl diphosphate + NAD+  (cytosol)

12. 1,4-dihydroxy-2-naphthoate octaprenyltransferase (EC 2.5.1.74)
   1,4-Dihydroxy-2-naphthoate + Phytyl diphosphate <=> CO2 + Demethylphylloquinone + H+ + Diphosphate  (cytosol)
   Genes: g.3231.peg.1923

13. 2-heptaprenyl-1,4-naphthoquinone methyltransferase (EC 2.1.1.163)
   S-Adenosyl-L-methionine + Demethylphylloquinone <=> S-Adenosyl-L-homocysteine + H+ + phylloquinone  (cytosol)
   Genes: g.3231.peg.1450

14. S-adenosylmethione:2-demthylmenaquinone methyltransferase (menaquinone 8)
   2-Demethylmenaquinone 8 + S-Adenosyl-L-methionine <=> S-Adenosyl-L-homocysteine + H+ + Menaquinone 8  (cytosol)
   Genes: g.3231.peg.1450

15. 1,4-dihydroxy-2-naphthoate octaprenyltransferase, EC 2.5.1.74
   1,4-Dihydroxy-2-naphthoate + H+ + all-trans-Octaprenyl diphosphate => 2-Demethylmenaquinol 8 + CO2 + Diphosphate  (cytosol)
   Genes: g.3231.peg.1923

16. 2-Octaprenylphenol hydroxylase (anaerobic)
   2-Octaprenylphenol + 2 ATP + 3 H2O + NAD+ => 2-Octaprenyl-6-hydroxyphenol + 2 ADP + 3 H+ + NADH + 2 phosphate  (cytosol)

17. 2 succinyl 6 hydroxy 2 4 cyclohexadiene 1 carboxylate synthase
   2-Oxoglutarate + H+ + Isochorismate <=> 2-Succinyl-6-hydroxy-2,4-cyclohexadiene-1-carboxylate + CO2 + pyruvate  (cytosol)

18. O-succinylbenzoate-CoA synthase, EC 4.2.1.113
   2-Succinyl-6-hydroxy-2,4-cyclohexadiene-1-carboxylate => H2O + o-Succinylbenzoate  (cytosol)

19. o-succinylbenzoate-CoA ligase, EC 6.2.1.26
   ATP + CoA + o-Succinylbenzoate => AMP + Diphosphate + O-Succinylbenzoyl-CoA  (cytosol)
   Genes: g.3231.peg.2314

20. naphthoate synthase, EC 4.1.3.36
   O-Succinylbenzoyl-CoA => CoA + 1,4-Dihydroxy-2-naphthoate  (cytosol)
   Genes: g.3231.peg.2010

21. isochorismate synthase, EC 5.4.4.2
   chorismate <=> Isochorismate  (cytosol)
   Genes: g.3231.peg.1992 or g.3231.peg.2284

22. 2-succinyl-5-enolpyruvyl-6-hydroxy-3-cyclohexene-1-carboxylic-acid synthase
   2-Oxoglutarate + H+ + Isochorismate => 2-Succinyl-5-enolpyruvyl-6-hydroxy-3-cyclohexene-1-carboxylate + CO2  (cytosol)
   Genes: g.3231.peg.2173

Genes: g.3231.peg.1450, g.3231.peg.1923, g.3231.peg.1992, g.3231.peg.2284, g.3231.peg.1716, g.3231.peg.1263, g.3231.peg.2010, g.3231.peg.2173, g.3231.peg.2314